m9-EX_glc_e7.44-osmotic_stress_60minContext_Model (extrevaro/e-merlin): Transport
Organism: Pseudomonas putida KT2440
5 reactions and 13 genes.
The model file names no subsystems; reactions are grouped by the subsystem or pathway that their identifiers have in BiGG, VMH, KEGG or MetaCyc, so a group may be only a fragment of its pathway.

1. Taurine transport via ABC system, EC 3.6.3.36
   ATP C10H12N5O13P3 [cytosol] + H2O [cytosol] + Taurine C2H7NO3S [extracellular space] -> ADP C10H12N5O10P2 [cytosol] + H+ [cytosol] + Phosphate [cytosol] + Taurine C2H7NO3S [cytosol]
   Genes: PP_0209 or PP_0232

2. Putrescine transport via ABC system, EC 3.6.3.31
   ATP C10H12N5O13P3 [cytosol] + H2O [cytosol] + Putrescine [extracellular space] -> ADP C10H12N5O10P2 [cytosol] + H+ [cytosol] + Phosphate [cytosol] + Putrescine [cytosol]
   Genes: PP_0411 or PP_1484 or PP_1722 or PP_3817 or PP_5179

3. Molybdate transport via ABC system, EC 3.6.3.29
   ATP C10H12N5O13P3 [cytosol] + H2O [cytosol] + Molybdate [extracellular space] -> ADP C10H12N5O10P2 [cytosol] + H+ [cytosol] + Molybdate [cytosol] + Phosphate [cytosol]
   Genes: PP_3830

4. Sulfate transport via ABC system, EC 3.6.3.25
   ATP C10H12N5O13P3 [cytosol] + H2O [cytosol] + Sulfate [extracellular space] -> ADP C10H12N5O10P2 [cytosol] + H+ [cytosol] + Phosphate [cytosol] + Sulfate [cytosol]
   Genes: PP_5137 or PP_5168

5. DsbA protein reoxidation reaction (aerobic)
   Periplasmic protein disulfide isomerase I (reduced) [periplasm] + Ubiquinone-8 [cytosol] -> Periplasmic protein disulfide isomerase I (oxidized) [periplasm] + Ubiquinol-8 [cytosol]
   Genes: (PP_0127 and PP_0190) or (PP_0127 and PP_0809)

Genes: PP_0209, PP_0232, PP_0411, PP_1484, PP_1722, PP_3817, PP_5179, PP_3830, PP_5137, PP_5168, PP_0127, PP_0190, PP_0809